One subsystem of 553207.3 (emmamglass/ProbioticsAndWomensHealth), a genome-scale metabolic model of Corynebacterium matruchotii ATCC 14266: 13 reactions and 12 genes.
The model file names no subsystems; reactions are grouped by the subsystem or pathway that their identifiers have in BiGG, VMH, KEGG or MetaCyc, so a group may be only a fragment of its pathway.
Identifiers like cmv:CMUST_06990 are KEGG genes, often of other species, which seem to stand in for this genome's matching genes.

reaction | equation | compartment | EC | gene rule | PMID
Acetolactate Synthase | 2 Pyruvate + H+ -> ALCTT + CO2 | cytosol | 2.2.1.6 | cmv:CMUST_06990 or cvt:B843_06115 | -
2,3-Dihydroxy-3-Methylbutanoate:Nadp+ Oxidoreductase (Isomerizing) | NADPH + H+ + ALCTT <-> NADP + 2,3-Dihydroxy-isovalerate | cytosol | 1.1.1.86 | cmv:CMUST_07000 | -
2,3-Dihydroxy-3-methylbutanoate hydro-lyase | 2,3-Dihydroxy-isovalerate -> H2O + 3-Methyl-2-oxobutanoate | cytosol | 4.2.1.9 | cmv:CMUST_06975 | -
(R)-Pantoate:NADP+ 2-oxidoreductase | NADP + Pantoate <-> 2-Dehydropantoate + NADPH + H+ | cytosol | 1.1.1.169 | ddf:DEFDS_2126 or cmv:CMUST_05795 | -
CoA:apo-[acyl-carrier-protein] pantetheinephosphotransferase | apo-ACP + CoA <-> Adenosine 3-5-bisphosphate + ACP | cytosol | 2.7.8.-, 2.7.8.7 | acti:UA75_21480 or cmv:CMUST_12350 | -
ATP:pantothenate 4'-phosphotransferase | Pantetheine + ATP <-> Phosphopantetheine + ADP + H+ | cytosol | 2.7.1.33, 2.7.1.34 | cmv:CMUST_05555 | -
Pantetheine-Phosphate Adenylyltransferase | ATP + Phosphopantetheine -> PPi + Dephospho-CoA | cytosol | 2.7.7.3 | cmv:CMUST_07315 | -
Dephospho-Coa Kinase | ATP + Dephospho-CoA -> ADP + CoA + H+ | cytosol | 2.7.1.24 | cef:CE1459 | -
ATP:pantothenate 4'-phosphotransferase | N-Pantothenoylcysteine + ATP <-> (R)-4'-Phosphopantothenoyl-L-cysteine + ADP + H+ | cytosol | 2.7.1.33 | cmv:CMUST_05555 | -
N-[(R)-4'-Phosphopantothenoyl]-L-cysteine carboxy-lyase | (R)-4'-Phosphopantothenoyl-L-cysteine + H+ -> CO2 + Phosphopantetheine | cytosol | 4.1.1.36 | cvt:B843_07500 | -
ATP:pantothenate 4-phosphotransferase | PAN [extracellular] + H2O [cytosol] + ATP [cytosol] -> ADP [cytosol] + Phosphate [cytosol] + H+ [cytosol] + PAN [cytosol] | several | - | - | -
ATP:pantothenate 4'-phosphotransferase | ATP + PAN <-> 4-phosphopantothenate + ADP + H+ | cytosol | 2.7.1.33 | cmv:CMUST_05555 | -
(R)-4'-Phosphopantothenate:L-Cysteine Ligase | 4-phosphopantothenate + CTP + L-Cysteine -> PPi + CMP + 2 H+ + (R)-4'-Phosphopantothenoyl-L-cysteine | cytosol | 6.3.2.5 | cvt:B843_07500 | -

Subsystem: Pantothenate and CoA biosynthesis